Glycerophospholipid metabolism in Granulibacter bethesdensis
Subsystem of 364410.3 (emmamglass/ProbioticsAndWomensHealth), a genome-scale metabolic model of Granulibacter bethesdensis. It holds 18 reactions and 15 genes.
The model file names no subsystems; reactions are grouped by the subsystem or pathway that their identifiers have in BiGG, VMH, KEGG or MetaCyc, so a group may be only a fragment of its pathway.
The model names genes by KEGG entries, such as gbh:GbCGDNIH2_0341. These are probably homologs, not this organism's own genes.

reaction | equation | compartment | EC | gene rule | PMID
rxn06090_c: Phsophatidyl-L-serine carboxy-lyase | H+ + ps_BS <-> CO2 + Phosphatidylethanolamine | cytosol | 4.1.1.65 | gbh:GbCGDNIH2_0341 | -
rxn06086_c: Phosphatidylethanolamine phosphatidohydrolase | Phosphatidylethanolamine + H2O <-> 1,2-diacyl-sn-glycerol 3-phosphate + H+ + Aminoethanol | cytosol | 3.1.4.4 | hna:Hneap_2217 | -
rxn00539_c: Ethanolamine Ammonia-Lyase (Acetaldehyde-Forming) | Aminoethanol -> NH3 + Acetaldehyde | cytosol | 4.3.1.7 | gbh:GbCGDNIH2_1891 or gbs:GbCGDNIH4_1892 | -
rxn05963_c: Phosphatidylcholine phosphatidohydrolase | Lecithin + H2O <-> Choline + H+ + 1,2-diacyl-sn-glycerol 3-phosphate | cytosol | 3.1.4.4 | hna:Hneap_2217 | -
rxn06043_c: CTP:phosphatidate cytidyltransferase | CTP + 1,2-diacyl-sn-glycerol 3-phosphate <-> PPi + CDP-diacylglycerol | cytosol | 2.7.7.41 | gbh:GbCGDNIH2_0937 | -
rxn06081_c: Cdp-Diacylglycerol:Phosphatidylglycerol 3-Phosphatidyltransferase | CDP-diacylglycerol + Phosphatidylglycerol <-> Cardiolipin + CMP + H+ | cytosol | 2.7.8.- | gbe:GbCGDNIH1_2083 or gbc:GbCGDNIH3_2036 | -
rxn07267_c: cardiolipin synthase | 2 Phosphatidylglycerol <-> Glycerol + Cardiolipin | cytosol | 2.7.8.- | gbc:GbCGDNIH3_0729 or xph:XppCFBP6546_13635 | -
rxn06091_c: S-Adenosyl-L-methionine:phosphatidylethanolamine N-methyltransferase | S-Adenosyl-L-methionine + Phosphatidylethanolamine <-> Phosphatidyl-N-methylethanolamine + S-Adenosyl-homocysteine + H+ | cytosol | 2.1.1.17 | gbc:GbCGDNIH3_2260 or gbh:GbCGDNIH2_0800 | -
rxn15943_c: S-adenosylmethionine:diacylglycerylhomoserine N-methyltransferase (diacylglyceryl-N,N,N-trimethylhomoserine-forming) | DGHS + 3 S-Adenosyl-L-methionine <-> DGTS + 3 S-Adenosyl-homocysteine + 3 H+ | cytosol | - | hni:W911_07700 | -
rxn32753_c: S-Adenosyl-L-Methionine:Phosphatidyl-N-Dimethylethanolamine N-Methyltransferase | Phosphatidyl-N-dimethylethanolamine + S-Adenosyl-L-methionine <-> S-Adenosyl-homocysteine + H+ + Lecithin | cytosol | 2.1.1.71 | gbc:GbCGDNIH3_2260 or gbh:GbCGDNIH2_0800 | -
rxn33063_c: Phosphatidyl-N-Methylethanolamine N-Methyltransferase | S-Adenosyl-L-methionine + Phosphatidyl-N-methylethanolamine <-> S-Adenosyl-homocysteine + H+ + Phosphatidyl-N-dimethylethanolamine | cytosol | 2.1.1.71 | gbc:GbCGDNIH3_2260 or gbh:GbCGDNIH2_0800 | -
rxn06092_c: CDPethanolamine:1,2-diacylglycerol ethanolaminephosphotransferase | CDPethanolamine + 1,2-Diacyl-sn-glycerol <-> CMP + H+ + Phosphatidylethanolamine | cytosol | 2.7.8.1 | - | -
rxn06080_c: Phosphatidylglycerophosphate phosphohydrolase | Phosphatidylglycerophosphate + H2O <-> Phosphate + Phosphatidylglycerol | cytosol | 3.1.3.27 | gbe:GbCGDNIH1_1193 | -
rxn29959_c: Glycerophosphodiester phosphodiesterase (Glycerophosphoethanolamine) | Glycerophosphoethanolamine + H2O -> H+ + Glycerol-3-phosphate + Aminoethanol | cytosol | 3.1.4.2, 3.1.4.46 | gbe:GbCGDNIH1_0114 | -
rxn37873_c: 1.1.1.8-RXN | NAD + Glycerol-3-phosphate <-> NADH + H+ + Glycerone-phosphate | cytosol | 1.1.1.8, 1.1.1.94 | gbe:GbCGDNIH1_2427 | -
rxn31786_c: Glycerol-3-Phosphate Dehydrogenase (Nad(P)+)-(Nadp) | NADP + Glycerol-3-phosphate <-> NADPH + H+ + Glycerone-phosphate | cytosol | 1.1.1.94 | gbe:GbCGDNIH1_2427 | -
rxn00621_c: CTP:sn-glycerol-3-phosphate cytidylyltransferase | CTP + Glycerol-3-phosphate <-> PPi + CDPglycerol | cytosol | 2.7.7.39 | - | -
rxn33398_c: Sn-Glycero-3-Phosphocholine Glycerophosphohydrolase | Glycerophosphocholine + H2O -> H+ + Glycerol-3-phosphate + Choline | cytosol | 3.1.4.2, 3.1.4.46 | gbe:GbCGDNIH1_0114 | -

Genes: gbe:GbCGDNIH1_2083, gbc:GbCGDNIH3_2036, hna:Hneap_2217, gbc:GbCGDNIH3_0729, xph:XppCFBP6546_13635, gbh:GbCGDNIH2_1891, gbs:GbCGDNIH4_1892, gbh:GbCGDNIH2_0341, gbe:GbCGDNIH1_2427, gbe:GbCGDNIH1_1193, gbe:GbCGDNIH1_0114, gbh:GbCGDNIH2_0937, hni:W911_07700, gbc:GbCGDNIH3_2260, gbh:GbCGDNIH2_0800